# Cardiolipin Biosynthesis CL(a-13:0/i-14:0/i-13:0/i-14:0)[rac] (PW591790)

Organism: Bos taurus
Category: Metabolic
Propagated by homology from PW398195

## Summary
Cardiolipin (CL) is an important component of the inner mitochondrial membrane where it constitutes about 20% of the total lipid composition. It is essential for the optimal function of numerous enzymes that are involved in mitochondrial energy metabolism (Wikipedia). Cardiolipin biosynthesis occurs mainly in the mitochondria, but there also exists an alternative synthesis route for CDP-diacylglycerol that takes place in the endoplasmic reticulum. This second route may supplement this pathway. All membrane-localized enzymes are coloured dark green in the image. First, dihydroxyacetone phosphate (or glycerone phosphate) from glycolysis is used by the cytosolic enzyme glycerol-3-phosphate dehydrogenase [NAD(+)] to synthesize sn-glycerol 3-phosphate. Second, the mitochondrial outer membrane enzyme glycerol-3-phosphate acyltransferase esterifies an acyl-group to the sn-1 position of sn-glycerol 3-phosphate to form 1-acyl-sn-glycerol 3-phosphate (lysophosphatidic acid or LPA). Third, the enzyme 1-acyl-sn-glycerol-3-phosphate acyltransferase converts LPA into phosphatidic acid (PA or 1,2-diacyl-sn-glycerol 3-phosphate) by esterifying an acyl-group to the sn-2 position of the glycerol backbone. PA is then transferred to the inner mitochondrial membrane to continue cardiolipin synthesis. Fourth, magnesium-dependent phosphatidate cytidylyltransferase catalyzes the conversion of PA into CDP-diacylglycerol. Fifth, CDP-diacylglycerol--glycerol-3-phosphate 3-phosphatidyltransferase synthesizes phosphatidylglycerophosphate (PGP). Sixth, phosphatidylglycerophosphatase and protein-tyrosine phosphatase dephosphorylates PGP to form phosphatidylglycerol (PG). Last, cardiolipin synthase catalyzes the synthesis of cardiolipin by transferring a phosphatidyl group from a second CDP-diacylglycerol to PG. It requires a divalent metal cation cofactor.

## Reactions among these elements
1. Dihydroxyacetone phosphate + NADH => Glycerol 3-phosphate + NAD; catalysed by Glycerol-3-phosphate dehydrogenase [NAD(+)], cytoplasmic (GPD1)
2. Anteisotridecanoyl-CoA + Glycerol 3-phosphate => Coenzyme A + LysoPA(a-13:0/0:0); catalysed by Glycerol-3-phosphate acyltransferase
3. LysoPA(a-13:0/0:0) + Isotetradecanoyl-CoA => PA(a-13:0/i-14:0) + Coenzyme A; catalysed by 1-Acyl-sn-glycerol-3-phosphate acyltransferase epsilon
4. Cytidine triphosphate + PA(a-13:0/i-14:0) => Pyrophosphate + CDP-DG(a-13:0/i-14:0); catalysed by Phosphatidate cytidylyltransferase 2
5. CDP-DG(a-13:0/i-14:0) + Glycerol 3-phosphate => PGP(a-13:0/i-14:0) + Cytidine monophosphate; catalysed by CDP-diacylglycerol--glycerol-3-phosphate 3-phosphatidyltransferase, mitochondrial

## Proteins
Glycerol-3-phosphate dehydrogenase [NAD(+)], cytoplasmic (GPD1, Q5EA88); Glycerol-3-phosphate dehydrogenase [NAD(+)], cytoplasmic (GPD1, Q2HJE6); Phosphatidate cytidylyltransferase 2 (CDS2, A0JNC1); CDP-diacylglycerol--glycerol-3-phosphate 3-phosphatidyltransferase, mitochondrial (PGS1, Q2KJ28); Glycerol-3-phosphate acyltransferase; 1-Acyl-sn-glycerol-3-phosphate acyltransferase epsilon; Phosphatidylglycerophosphatase and protein-tyrosine phosphatase 1; Cardiolipin synthase

## Genes in the diagram
GPAM, AGPAT4, PTPMT1, CRLS1

## Metabolites
Anteisotridecanoyl-CoA; CDP-DG(a-13:0/i-14:0); CDP-DG(i-13:0/i-14:0); Coenzyme A; Cytidine monophosphate; Cytidine triphosphate; Dihydroxyacetone phosphate; Glycerol 3-phosphate; Hydrogen Ion; Isotetradecanoyl-CoA; LysoPA(a-13:0/0:0); NAD; NADH; PA(a-13:0/i-14:0); PG(16:0/16:0); PGP(a-13:0/i-14:0); Phosphate; Pyrophosphate; Water